One subsystem of iCbes, Genome-scale metabolic model of Cladicellulosiruptor bescii (zhanglab/GEM-iCbes), a genome-scale metabolic model of an organism or community that the file does not name: 4 reactions and 4 genes.

1. dTTP:alpha-D-glucose-1-phosphate thymidylyltransferase, EC 2.7.7.24
   H+ + D-Glucose 1-phosphate + dTTP ⇌ Diphosphate + dTDP-glucose  (cytosol)
   Genes: Athe_0054

2. dTDPglucose 4,6-hydro-lyase, EC 4.2.1.46
   dTDP-glucose ⇌ H2O + dTDP-4-oxo-6-deoxy-D-glucose  (cytosol)
   Genes: Athe_0056

3. dTDP-4-dehydro-6-deoxy-alpha-D-glucose 3,5-epimerase, EC 5.1.3.13
   dTDP-4-oxo-6-deoxy-D-glucose ⇌ dTDP-4-dehydro-beta-L-rhamnose  (cytosol)
   Genes: Athe_0055

4. dTDP-beta-L-rhamnose:NADP+ 4-oxidoreductase, EC 1.1.1.133
   NADP+ + dTDP-L-rhamnose ⇌ NADPH + H+ + dTDP-4-dehydro-beta-L-rhamnose  (cytosol)
   Genes: Athe_0060

Subsystem: "Streptomycin biosynthesis"